One subsystem of allOutput (diCenzo-GC/S_meliloti_pSymA_swapping), a genome-scale metabolic model of an organism or community that the file does not name: 12 reactions and 10 genes.
The model file names no subsystems; reactions are grouped by the subsystem or pathway that their identifiers have in BiGG, VMH, KEGG or MetaCyc, so a group may be only a fragment of its pathway.

reaction | equation | compartment | EC | gene rule | PMID
Pyruvate:carbon-dioxide ligase (ADP-forming) | ATP + Pyruvate + H2CO3 <-> H+ + Phosphate + ADP + Oxaloacetate | cytosol | 6.4.1.1 | Annotated_BL225C.CDS.10183 | -
(S)-malate:NAD+ oxidoreductase | NAD + L-Malate <-> NADH + H+ + Oxaloacetate | cytosol | 1.1.1.299, 1.1.1.37 | Annotated_BL225C.CDS.10017 | -
Citrate oxaloacetate-lyase ((pro-3S)-CH2COO- -> acetyl-CoA) | H2O + Acetyl-CoA + Oxaloacetate -> CoA + H+ + Citrate | cytosol | 2.3.3.1, 2.3.3.16, 2.3.3.3 | Annotated_BL225C.CDS.8281 | -
citrate hydro-lyase | Citrate <-> H2O + cis-Aconitate | cytosol | 4.2.1.3, 4.2.1.4 | Annotated_BL225C.CDS.10136 | -
isocitrate hydro-lyase | Isocitrate <-> H2O + cis-Aconitate | cytosol | 4.2.1.3 | Annotated_BL225C.CDS.10136 | -
Succinate:CoA ligase (ADP-forming) | CoA + ATP + Succinate <-> Phosphate + ADP + Succinyl-CoA | cytosol | 6.2.1.5 | Annotated_BL225C.CDS.10016 and Annotated_BL225C.CDS.10015 | -
succinyl-CoA:enzyme N6-(dihydrolipoyl)lysine S-succinyltransferase | Succinyl-CoA + Dihydrolipoamide <-> CoA + S-Succinyldihydrolipoamide | cytosol | 2.3.1.61 | Annotated_BL225C.CDS.10013 and Annotated_BL225C.CDS.10014 | -
(S)-Malate hydro-lyase | L-Malate <-> H2O + Fumarate | cytosol | 4.2.1.2 | Annotated_BL225C.CDS.8744 | -
Isocitrate:NADP+ oxidoreductase (decarboxylating) | NADP + Isocitrate <-> NADPH + H+ + Oxalosuccinate | cytosol | 1.1.1.42 | Annotated_BL225C.CDS.8678 | -
Oxalosuccinate:NADP+ oxidoreductase (decarboxylating) | H+ + Oxalosuccinate -> CO2 + 2-Oxoglutarate | cytosol | 1.1.1.42, 4.1.1.- | Annotated_BL225C.CDS.8678 | -
2-Oxoglutarate:Thiamin diphosphate 2-oxidoreductase(decarboxylating | TPP + H+ + 2-Oxoglutarate -> CO2 + 3-Carboxy-1-hydroxypropyl-ThPP | cytosol | 1.2.4.2 | Annotated_BL225C.CDS.10014 | -
3-Carboxy-1-hydroxypropyl-ThPP:lipoamde | 3-Carboxy-1-hydroxypropyl-ThPP + Lipoamide -> TPP + S-Succinyldihydrolipoamide | cytosol | 1.2.4.2 | Annotated_BL225C.CDS.10014 | -

Subsystem: Citrate cycle (TCA cycle)